One subsystem of Lactobacillus sakei subsp. sakei DSM 20017 = JCM 1157 strain LT-13 (Tjmoutinho/Lactobacillus), a genome-scale metabolic model of Latilactobacillus sakei subsp. sakei DSM 20017 = JCM 1157: 3 reactions and 4 genes.
The model file names no subsystems; reactions are grouped by the subsystem or pathway that their identifiers have in BiGG, VMH, KEGG or MetaCyc, so a group may be only a fragment of its pathway.

1. ATP:D-fructose-6-phosphate 1-phosphotransferase, EC 2.7.1.11
   ATP + D-fructose-6-phosphate <-> ADP + H+ + D-fructose-1,6-bisphosphate  (cytosol)
   Genes: 1423833_._5_._peg_._1383 or 1423833_._5_._peg_._634

2. D-Fructose-1,6-bisphosphate 1-phosphohydrolase, EC 3.1.3.11
   H2O + D-fructose-1,6-bisphosphate -> Phosphate + D-fructose-6-phosphate  (cytosol)
   Genes: 1423833_._5_._peg_._659

3. D-fructose-1,6-bisphosphate D-glyceraldehyde-3-phosphate-lyase (glycerone-phosphate-forming), EC 4.1.2.13
   D-fructose-1,6-bisphosphate <-> Glycerone-phosphate + Glyceraldehyde3-phosphate  (cytosol)
   Genes: 1423833_._5_._peg_._902

Subsystem: Methane metabolism